Nicotinate and nicotinamide metabolism in Porphyromonas gingivalis AJW4
Subsystem of 1403336.3 (emmamglass/PATHGENN), a genome-scale metabolic model of Porphyromonas gingivalis AJW4. It holds 16 reactions and 18 genes.
The model file names no subsystems; reactions are grouped by the subsystem or pathway that their identifiers have in BiGG, VMH, KEGG or MetaCyc, so a group may be only a fragment of its pathway.
The model names genes by KEGG entries, such as pgn:PGN_1121. These are probably homologs, not this organism's own genes.

1. Nad(P)(+) Transhydrogenase (B-Specific) (rxn32580_c), EC 1.6.1.1, 1.6.1.2, 1.6.1.3
   NAD + NADPH <=> NADH + NADP  (cytosol)
   Genes: pgn:PGN_1121 or pgt:PGTDC60_2140 or pgn:PGN_1120

2. NAD diphosphatase (rxn38181_c), EC 3.6.1.22, 3.6.1.9
   H2O + NAD => Nicotinamide ribonucleotide + AMP + 2 H+  (cytosol)
   Genes: pbt:ING2E5B_0323

3. Nicotinamide ribonucleotide phosphohydrolase (rxn30860_c), EC 3.1.3.5
   H2O + Nicotinamide ribonucleotide <=> N-Ribosylnicotinamide + Phosphate  (cytosol)
   Genes: acra:BSY15_3570 or bxy:BXY_10430 or csh:Closa_3590 or pgi:PG_2163

4. N-Ribosylnicotinamide:orthophosphate ribosyltransferase (rxn01646_c), EC 2.4.2.1
   Phosphate + N-Ribosylnicotinamide <=> H+ + Nicotinamide + Ribose 1-phosphate  (cytosol)
   Genes: pgi:PG_0558

5. Nicotinamidase (rxn38280_c), EC 3.5.1.19, 3.5.1.4
   Nicotinamide + H2O <=> NH3 + Niacin  (cytosol)
   Genes: pgi:PG_0678

6. Nicotinate Phosphoribosyltransferase (rxn31946_c), EC 2.4.2.11
   PPi + Nicotinate ribonucleotide <=> PRPP + Niacin  (cytosol)
   Genes: pgi:PG_0057

7. Nicotinate D-ribonucleoside:orthophosphate ribosyltransferase (rxn01647_c), EC 2.4.2.1
   Nicotinate D-ribonucleoside + Phosphate <=> H+ + Niacin + Ribose 1-phosphate  (cytosol)
   Genes: pgi:PG_0558

8. Nicotinamide-D-ribonucleotide amidohydrolase (rxn01669_c), EC 3.5.1.42
   H2O + Nicotinamide ribonucleotide <=> NH3 + Nicotinate ribonucleotide  (cytosol)
   Genes: pgn:PGN_0392

9. Deamino-NAD+ nucleotidohydrolase (rxn02154_c), EC 3.6.1.22, 3.6.1.9
   Deamido-NAD + H2O <=> Nicotinate ribonucleotide + AMP + 2 H+  (cytosol)
   Genes: pbt:ING2E5B_0323

10. Nicotinate D-ribonucleotide phosphohydrolase (rxn02400_c), EC 3.1.3.5
   H2O + Nicotinate ribonucleotide => Nicotinate D-ribonucleoside + Phosphate  (cytosol)
   Genes: acra:BSY15_3570 or bxy:BXY_10430 or csh:Closa_3590 or pgi:PG_2163

11. Atp:Nicotinamide-Nucleotide Adenylyltransferase, Nucleus (rxn35310_c), EC 2.7.7.1, 2.7.7.18
   ATP + Nicotinate ribonucleotide => PPi + Deamido-NAD  (cytosol)
   Genes: pgn:PGN_2007

12. Nad(+) Synthase (Glutamine-Hydrolysing) (rxn33083_c), EC 6.3.5.1
   H2O + ATP + L-Glutamine + Deamido-NAD => NAD + PPi + AMP + L-Glutamate + 2 H+  (cytosol)
   Genes: pgi:PG_0531

13. Atp:Nicotinamide-Nucleotide Adenylyltransferase, Nucleus (rxn35311_c), EC 2.7.7.1, 2.7.7.18
   ATP + Nicotinamide ribonucleotide <=> NAD + PPi  (cytosol)
   Genes: pgn:PGN_2007

14. Rxnbwi-19.X (rxn38696_c), EC 2.7.1.23
   ATP + NAD <=> NADP + ADP + H+  (cytosol)
   Genes: pgt:PGTDC60_1758

15. L-Aspartate Oxidase (rxn20003_c), EC 1.4.3.16
   O2 + L-Aspartate => H2O2 + Iminoaspartate  (cytosol)
   Genes: pgn:PGN_0535

16. Quinolinate Synthase (rxn20661_c), EC 2.5.1.72
   Iminoaspartate + Glycerone-phosphate => Quinolinate + 2 H2O + Phosphate + H+  (cytosol)
   Genes: saga:M5M_19155 or pgt:PGTDC60_0721

Genes: pgn:PGN_1121, pgt:PGTDC60_2140, pgn:PGN_1120, pbt:ING2E5B_0323, saga:M5M_19155, pgt:PGTDC60_0721, acra:BSY15_3570, bxy:BXY_10430, csh:Closa_3590, pgi:PG_2163, pgi:PG_0531, pgi:PG_0057, pgt:PGTDC60_1758, pgi:PG_0678, pgn:PGN_0535, pgn:PGN_0392, pgn:PGN_2007, pgi:PG_0558